One subsystem of P1_C10 (Mvgnu/glyclact), a genome-scale metabolic model of an organism or community that the file does not name: 23 reactions and 2 genes.
The model file names no subsystems; reactions are grouped by the subsystem or pathway that their identifiers have in BiGG, VMH, KEGG or MetaCyc, so a group may be only a fragment of its pathway.

- Gly asn L + H2O <-> L-Asparagine + Glycine in the cytosol. Aminopeptidase, encoded by NLLLEJLF_03177.
- Gly asp L + H2O <-> L-Aspartate + Glycine in the cytosol. Aminopeptidase, encoded by NLLLEJLF_03177.
- Ala L asp L + H2O <-> L-Alanine + L-Aspartate in the cytosol. Aminopeptidase, encoded by NLLLEJLF_03177.
- Ala-Gln + H2O <-> L-Alanine + L-Glutamine in the cytosol. Aminopeptidase, encoded by NLLLEJLF_03177.
- H2O + H+ + Met L ala L C8H16N2O3S <-> L-Alanine + L-Methionine in the cytosol. Aminopeptidase, encoded by NLLLEJLF_03177.
- Ala-L-Thr-L + H2O <-> L-Alanine + L-Threonine in the cytosol. Aminopeptidase, encoded by NLLLEJLF_03177.
- L-alanylglycine + H2O <-> L-Alanine + Glycine in the cytosol. Aminopeptidase, encoded by NLLLEJLF_03177.
- Ala L glu L + H2O <-> L-Alanine + L-Glutamate in the cytosol. Aminopeptidase, encoded by NLLLEJLF_03177.
- Ala-Leu + H2O <-> L-Alanine + L-Leucine in the cytosol. Aminopeptidase, encoded by NLLLEJLF_03177.
- Ala-His + H2O <-> L-Alanine + L-Histidine in the cytosol. Aminopeptidase, encoded by NLLLEJLF_03177.
- Gly-Leu + H2O <-> Glycine + L-Leucine + H+ in the cytosol. Gly-Leu aminopeptidase, encoded by NLLLEJLF_03177.
- Gly-Gln + H2O <-> L-Glutamine + Glycine in the cytosol. Aminopeptidase, encoded by NLLLEJLF_03177.
- Gly glu L + H2O <-> L-Glutamate + Glycine in the cytosol. Aminopeptidase, encoded by NLLLEJLF_03177.
- Gly-Met + H2O <-> Glycine + L-Methionine in the cytosol. Aminopeptidase, encoded by NLLLEJLF_03177.
- Gly-Cys + H2O <-> L-Cysteine + Glycine + H+ in the cytosol. Gly-Cys aminopeptidase, encoded by NLLLEJLF_03177.
- Gly-Phe + H2O <-> Glycine + L-Phenylalanine + H+ in the cytosol. Gly-Phe aminopeptidase, encoded by NLLLEJLF_03177.
- Gly-Tyr + H2O <-> Glycine + L-Tyrosine + H+ in the cytosol. Gly-Try aminopeptidase, encoded by NLLLEJLF_03177.
- Gly pro L C7H12N2O3 + H2O -> Glycine + H+ + L-Proline in the cytosol. Aminopeptidase, encoded by NLLLEJLF_03177.
- H2O + Lysine-glutamine-glycine tripeptide -> L-Glutamate + Glycine + L-Lysine in the cytosol. Aminopeptidase, encoded by NLLLEJLF_03177.
- Glycine-glycine-glutamine tripeptide + H2O -> L-Glutamine + 2 Glycine in the cytosol. Aminopeptidase, encoded by NLLLEJLF_03177.
- H2O + Serine-glutamine-glycine tripeptide -> L-Glutamate + Glycine + L-Serine in the cytosol. Aminopeptidase, encoded by NLLLEJLF_03177.
- O-Acetyl-L-serine + L-Homocysteine -> Acetate + L-Cystathionine + H+ in the cytosol. Cystathionine gamma-lyase, encoded by NLLLEJLF_00957.
- Phosphoenolpyruvate + Shikimate 5-phosphate <-> 5-O-(1-Carboxyvinyl)-3-phosphoshikimate + Phosphate in the cytosol. 3-phosphoshikimate 1-carboxyvinyltransferase, no gene assigned.

Subsystem: Amino Acid Metabolism